Organism: Escherichia coli
Category: Metabolic

Summary
Phospholipids are membrane components in E. coli. The major phospholipids of E. coli are phosphatidylethanolamine, phosphatidylglycerol and cardiolipin. All phospholipids contain sn-glycerol-3-phosphate esterified with fatty acids at the sn-1 and sn-2 positions. The reaction starts from a glycerone phosphate (dihydroxyacetone phosphate) produced in glycolysis. The glycerone phosphate is transformed to a sn-glycerol 3-phosphate (glycerol 3 phosphate) by NADPH driven glycerol-3-phosphate dehydrogenase. Sn-glycerol 3-phosphate is transformed to a 1-acyl-sn-glycerol 3-phosphate(1-oleyl-2-lyso-phosphatidate , 1-palmitoylglycerol 3-phosphate , 1-stearoyl-sn-glycerol 3-phosphate). This can be achieve by a sn-glycerol-3-phosphate 1-0-acyltransferase that interacts either with a long-chain acyl-CoA or with an acyl-[acp]. The 1-acyl-sn-glycerol 3-phosphate is transformed into a 1,2-diacyl-sn-glycerol 3-phosphate through a 1-acylglycerol-3-phosphate O-acyltransferase. This compound is then converted into a CPD-diacylglycerol through a CTP (phosphatidate cytididyltransferase. CPD-diacylglycerol can be transformed either to a L-1-phosphatidylserine or a L-1-phosphatidylglycerol-phosphate through a phosphatidylserine synthase or a phosphatidylglycerophosphate synthase respectively. The L-1-phosphatidylserine transforms into L-1-phosphatidylethanolamine through a phosphatidylserine decarboxylase, o the other hand L-1-phosphatidylglycerol-phosphate gets transformed into a L-1-phosphatidyl-glycerol through a phosphatidylglycerophosphatase. These 2 products combines produce a cardiolipin and a ethanolamine. The L-1 phosphatidyl-glycerol can also interact with cardiolipin synthase resulting in a glycerol and a cardiolipin.

References
PMID 26443744

Pathway: Phospholipid Biosynthesis CL(14:1(9Z)/15:1(9Z)/15:1(11Z)/20:0) (PW760171)